One subsystem of AGORA2 Streptococcus mitis bv 2 str F0392, a genome-scale metabolic model of Streptococcus mitis bv 2 str F0392, version 2.01: 133 reactions and 40 genes.

- 14-methyl-hexa-decanoyl-ACP + CoA <=> acyl carrier protein + fa12coa,Anteiso-C17:0 CoA Anteisoheptadecanoyl-CoA in the cytosol. 14-methyl-hexa-decanoyl-ACP[acyl-carrier-protein] transferase (EC 2.3.1.180), encoded by WP_000167631.1 or HMPREF9178_RS06715.
- 2-methylbutanoyl-CoA(4-) + acyl carrier protein <=> 2-methylbutanoyl-ACP,2-methylbutyryl-ACP + CoA in the cytosol. 2-methylbutanoyl-CoA[acyl-carrier-protein] transferase (EC 2.3.1.180), encoded by WP_000167631.1 or HMPREF9178_RS06715.
- 12-methyl-tetra-decanoyl-ACP + CoA <=> acyl carrier protein + fa4coa,Anteiso-C15:0 CoA Anteisopentadecanoyl-CoA in the cytosol. 12-methyl-tetra-decanoyl-ACP[acyl-carrier-protein] transferase (EC 2.3.1.180), encoded by HMPREF9178_RS06715 or WP_000167631.1.
- acyl carrier protein + isobutyryl-CoA(4-) <=> 2-methylpropionyl-ACP,isobutyryl-ACP + CoA in the cytosol. 2-methylpropionyl-CoA[acyl-carrier-protein] transferase (EC 2.3.1.180), encoded by HMPREF9178_RS06715 or WP_000167631.1.
- 14-methyl-pentadecanoyl-ACP + CoA <=> acyl carrier protein + fa6coa,Iso-C16:0 CoA Isohexadecanoyl-CoA in the cytosol. 14-methyl-pentadecanoyl-ACP[acyl-carrier-protein] transferase (EC 2.3.1.180), encoded by WP_000167631.1 or HMPREF9178_RS06715.
- 15-methyl-hexa-decanoyl-ACP + CoA <=> acyl carrier protein + fa11coa, Iso-C17:0 CoA Isoheptadecanoyl-CoA in the cytosol. 15-methyl-hexa-decanoyl-ACP[acyl-carrier-protein] transferase (EC 2.3.1.180), encoded by WP_000167631.1 or HMPREF9178_RS06715.
- 13-methyl-tetra-decanoyl-ACP + CoA <=> acyl carrier protein + fa3coa,Iso-C15:0 CoA Isopentadecanoyl-CoA in the cytosol. 13-methyl-tetra-decanoyl-ACP[acyl-carrier-protein] transferase (EC 2.3.1.180), encoded by WP_000167631.1 or HMPREF9178_RS06715.
- 12-methyl-tridecanoyl-ACP + CoA <=> acyl carrier protein + fa1coa,Iso-C14:0 CoA Isotetradecanoyl-CoA in the cytosol. 12-methyl-tridecanoyl-ACP[acyl-carrier-protein] transferase (EC 2.3.1.180), encoded by HMPREF9178_RS06715 or WP_000167631.1.
- acyl carrier protein + Isovaleryl-CoA <=> 3-methylbutanoyl-ACP,isovaleryl-ACP + CoA in the cytosol. 3-methylbutanoyl-CoA[acyl-carrier-protein] transferase (EC 2.3.1.180), encoded by HMPREF9178_RS06715 or WP_000167631.1.
- acyl carrier protein + Malonyl-CoA => CoA + Malonyl-[acyl-carrier protein] in the cytosol. Malonyl CoAacyl carrier protein S malonyltransferase, encoded by HMPREF9178_RS06715 or WP_000167631.1.
- CoA + Palmitoyl-ACP (n-C16:0ACP) <=> acyl carrier protein + Palmitoyl-CoA (n-C16:0CoA) in the cytosol. hexadecanoyl-ACP[acyl-carrier-protein] transferase (EC 2.3.1.180), encoded by WP_000167631.1 or HMPREF9178_RS06715.
- CoA + Octadecanoyl-ACP (n-C18:0ACP) <=> acyl carrier protein + Stearoyl-CoA (n-C18:0CoA) in the cytosol. stearyl-ACP[acyl-carrier-protein] transferase (EC 2.3.1.180), encoded by HMPREF9178_RS06715 or WP_000167631.1.
- CoA + Myristoyl-ACP (n-C14:0ACP) <=> acyl carrier protein + Tetradecanoyl-CoA (n-C14:0CoA) in the cytosol. tetradecanoyl-ACP[acyl-carrier-protein] transferase (EC 2.3.1.180), encoded by HMPREF9178_RS06715 or WP_000167631.1.
- 1-tetradecanoyl-sn-glycerol 3-phosphate + Tetradecanoyl-CoA (n-C14:0CoA) => CoA + 1,2-ditetradecanoyl-sn-glycerol 3-phosphate in the cytosol. myristoyl-1-acylglycerol-3-phosphate O-acyltransferase (EC 2.3.1.51), encoded by WP_000500173.1 or HMPREF9178_RS05415.
- CTP + H+ + 1,2-ditetradecanoyl-sn-glycerol 3-phosphate => CDP-1,2-ditetradecanoylglycerol + Diphosphate in the cytosol. CDP-diacylglycerol synthetase (n-C14:0) (EC 2.7.7.41), encoded by HMPREF9178_RS09665 or WP_000159124.1.
- CDP-1,2-ditetradecanoylglycerol + Glycerol 3-phosphate => CMP + H+ + Phosphatidylglycerophosphate (ditetradecanoyl, n-C14:0) in the cytosol. Phosphatidylglycerol synthase (n-C14:0) (EC 2.7.8.5), encoded by HMPREF9178_RS08675 or WP_000712152.1.
- H2O + Phosphatidylglycerophosphate (ditetradecanoyl, n-C14:0) => Phosphatidylglycerol (ditetradecanoyl, n-C14:0) + phosphate in the cytosol. phosphatidylglycerol phosphate phosphatase (n-C14:0) (EC 3.1.3.27), encoded by HMPREF9178_RS07160.
- 2 Phosphatidylglycerol (ditetradecanoyl, n-C14:0) <=> cardiolipin (tetratetradecanoyl, n-C14:0) + Glycerol in the cytosol. myristoyl-cardiolipin synthase (EC 2.7.8.-), encoded by HMPREF9178_RS11010 or HMPREF9178_RS09370.
- 2 Phosphatidylglycerol (dihexadecanoyl, n-C16:0) <=> cardiolipin (tetrahexadecanoyl, n-C16:0) + Glycerol in the cytosol. palmitoyl-cardiolipin synthase (EC 2.7.8.-), encoded by HMPREF9178_RS11010 or HMPREF9178_RS09370.
- 2 Phosphatidylglycerol (dioctadecanoyl, n-C18:0) <=> cardiolipin (tetraoctadecanoyl, n-C18:0) + Glycerol in the cytosol. stearoyl-cardiolipin synthase (EC 2.7.8.-), encoded by HMPREF9178_RS11010 or HMPREF9178_RS09370.
- 2 Phosphatidylglycerol (12-methyl-tetradecanoyl, anteiso-C15) <=> cardiolipin (12-methyl-tetradecanoyl, anteiso-C15) + Glycerol in the cytosol. anteisopentadecanoyl-cardiolipin synthase (EC 2.7.8.-), encoded by HMPREF9178_RS11010 or HMPREF9178_RS09370.
- 2 Phosphatidylglycerol (14-methyl-hexadecanoyl, anteiso-C17) <=> cardiolipin (14-methyl-hexadecanoyl, anteiso-C17) + Glycerol in the cytosol. anteisoheptadecanoyl-cardiolipin synthase (EC 2.7.8.-), encoded by HMPREF9178_RS11010 or HMPREF9178_RS09370.
- 2 Phosphatidylglycerol (12-methyltridecanoyl, iso-C14) <=> cardiolipin (12-methyl-tridecanoyl, iso-C14) + Glycerol in the cytosol. isotetradecanoyl-cardiolipin synthase (EC 2.7.8.-), encoded by HMPREF9178_RS09370 or HMPREF9178_RS11010.
- 2 Phosphatidylglycerol (13-methyltetradecanoyl, iso-C15) <=> cardiolipin (13-methyl-tetradecanoyl, iso-C15) + Glycerol in the cytosol. isopentadecanoyl-cardiolipin synthase (EC 2.7.8.-), encoded by HMPREF9178_RS11010 or HMPREF9178_RS09370.
- 2 Phosphatidylglycerol (14-methylpentadecanoyl, iso-C16) <=> cardiolipin (14-methyl-pentadecanoyl, iso-C16) + Glycerol in the cytosol. isohexadecanoyl-cardiolipin synthase (EC 2.7.8.-), encoded by HMPREF9178_RS11010 or HMPREF9178_RS09370.
- 2 Phosphatidylglycerol (15-methyl-hexadecanoyl, iso-C17) <=> cardiolipin (15-methyl-hexadecanoyl, iso-C17) + Glycerol in the cytosol. isoheptadecanoyl-cardiolipin synthase (EC 2.7.8.-), encoded by HMPREF9178_RS11010 or HMPREF9178_RS09370.
- ATP + Glycerol => ADP + Glycerol 3-phosphate + H+ in the cytosol. Glycerol Kinase (EC 2.7.1.30), encoded by HMPREF9178_RS08855 or WP_000076801.1.
- Dodecanoyl-ACP (n-C12:0ACP) + Glycerol 3-phosphate => 1-acyl-sn-glycerol 3-phosphate(2-) + acyl carrier protein in the cytosol. glycerol-3-phosphate acyltransferase (C12:0) (EC 2.3.1.15), encoded by WP_004246593.1 or (HMPREF9178_RS08395 and HMPREF9178_RS04555).
- 1-acyl-sn-glycerol 3-phosphate(2-) + Dodecanoyl-ACP (n-C12:0ACP) => acyl carrier protein + 1,2-didodecanoyl-sn-glycerol 3-phosphate in the cytosol. 1-tetradecanoyl-sn-glycerol 3-phosphate O-acyltransferase (n-C12:0) (EC 2.3.1.51), encoded by HMPREF9178_RS05415 or WP_000500173.1.
- CTP + H+ + 1,2-didodecanoyl-sn-glycerol 3-phosphate => CDP-1,2-didodecanoylglycerol + Diphosphate in the cytosol. CDP-diacylglycerol synthetase (n-C12:0) (EC 2.7.7.41), encoded by HMPREF9178_RS09665 or WP_000159124.1.
- CDP-1,2-didodecanoylglycerol + Glycerol 3-phosphate => CMP + H+ + Phosphatidylglycerophosphate (didodecanoyl, n-C12:0) in the cytosol. Phosphatidylglycerol synthase (n-C12:0) (EC 2.7.8.5), encoded by WP_000712152.1 or HMPREF9178_RS08675.
- H2O + Phosphatidylglycerophosphate (didodecanoyl, n-C12:0) => Phosphatidylglycerol (didodecanoyl, n-C12:0) + phosphate in the cytosol. phosphatidylglycerol phosphate phosphatase (n-C14:0) (EC 3.1.3.27), encoded by HMPREF9178_RS07160.
- Glycerol 3-phosphate + Myristoyl-ACP (n-C14:0ACP) => 1-tetradecanoyl-sn-glycerol 3-phosphate + acyl carrier protein in the cytosol. glycerol-3-phosphate acyltransferase (C14:0) (EC 2.3.1.15), encoded by WP_004246593.1 or (HMPREF9178_RS08395 and HMPREF9178_RS04555).
- 1-tetradecanoyl-sn-glycerol 3-phosphate + Myristoyl-ACP (n-C14:0ACP) => acyl carrier protein + 1,2-ditetradecanoyl-sn-glycerol 3-phosphate in the cytosol. 1-tetradecanoyl-sn-glycerol 3-phosphate O-acyltransferase (n-C14:0) (EC 2.3.1.51), encoded by WP_000500173.1 or HMPREF9178_RS05415.
- Glycerol 3-phosphate + cis-tetradec-7-enoyl-[acyl-carrier protein] (n-C14:1) => 1-tetradec-7-enoyl-sn-glycerol 3-phosphate + acyl carrier protein in the cytosol. glycerol-3-phosphate acyltransferase (C14:1) (EC 2.3.1.15), encoded by WP_004246593.1 or (HMPREF9178_RS04555 and HMPREF9178_RS08395).
- 1-tetradec-7-enoyl-sn-glycerol 3-phosphate + cis-tetradec-7-enoyl-[acyl-carrier protein] (n-C14:1) => acyl carrier protein + 1,2-ditetradec-7-enoyl-sn-glycerol 3-phosphate in the cytosol. 1-tetradec-7-enoyl-sn-glycerol 3-phosphate O-acyltransferase (n-C14:1) (EC 2.3.1.51), encoded by WP_000500173.1 or HMPREF9178_RS05415.
- CTP + H+ + 1,2-ditetradec-7-enoyl-sn-glycerol 3-phosphate => CDP-1,2-ditetradec-7-enoylglycerol + Diphosphate in the cytosol. CDP-diacylglycerol synthetase (n-C14:1) (EC 2.7.7.41), encoded by HMPREF9178_RS09665 or WP_000159124.1.
- CDP-1,2-ditetradec-7-enoylglycerol + Glycerol 3-phosphate => CMP + H+ + Phosphatidylglycerophosphate (ditetradec-7-enoyl, n-C14:1) in the cytosol. Phosphatidylglycerol synthase (n-C14:1) (EC 2.7.8.5), encoded by WP_000712152.1 or HMPREF9178_RS08675.
- H2O + Phosphatidylglycerophosphate (ditetradec-7-enoyl, n-C14:1) => Phosphatidylglycerol (ditetradec-7-enoyl, n-C14:1) + phosphate in the cytosol. phosphatidylglycerol phosphate phosphatase (n-C14:1) (EC 3.1.3.27), encoded by HMPREF9178_RS07160.
- Glycerol 3-phosphate + Palmitoyl-ACP (n-C16:0ACP) => 1-hexadecanoyl-sn-glycerol 3-phosphate + acyl carrier protein in the cytosol. glycerol-3-phosphate acyltransferase (C16:0) (EC 2.3.1.15), encoded by WP_004246593.1 or (HMPREF9178_RS04555 and HMPREF9178_RS08395).
- 1-hexadecanoyl-sn-glycerol 3-phosphate + Palmitoyl-CoA (n-C16:0CoA) => CoA + 1,2-dihexadecanoyl-sn-glycerol 3-phosphate in the cytosol. palmitoyl-1-acylglycerol-3-phosphate O-acyltransferase (EC 2.3.1.51), encoded by HMPREF9178_RS05415 or WP_000500173.1.
- CTP + H+ + 1,2-dihexadecanoyl-sn-glycerol 3-phosphate => CDP-1,2-dihexadecanoylglycerol + Diphosphate in the cytosol. CDP-diacylglycerol synthetase (n-C16:0) (EC 2.7.7.41), encoded by HMPREF9178_RS09665 or WP_000159124.1.
- CDP-1,2-dihexadecanoylglycerol + Glycerol 3-phosphate => CMP + H+ + Phosphatidylglycerophosphate (dihexadecanoyl, n-C16:0) in the cytosol. Phosphatidylglycerol synthase (n-C16:0) (EC 2.7.8.5), encoded by WP_000712152.1 or HMPREF9178_RS08675.
- H2O + Phosphatidylglycerophosphate (dihexadecanoyl, n-C16:0) => Phosphatidylglycerol (dihexadecanoyl, n-C16:0) + phosphate in the cytosol. phosphatidylglycerol phosphate phosphatase (n-C16:0) (EC 3.1.3.27), encoded by HMPREF9178_RS07160.
- 1-hexadecanoyl-sn-glycerol 3-phosphate + Palmitoyl-ACP (n-C16:0ACP) => acyl carrier protein + 1,2-dihexadecanoyl-sn-glycerol 3-phosphate in the cytosol. 1-hexadecanoyl-sn-glycerol 3-phosphate O-acyltransferase (n-C16:0) (EC 2.3.1.51), encoded by HMPREF9178_RS05415 or WP_000500173.1.
- Glycerol 3-phosphate + cis-hexadec-9-enoyl-[acyl-carrier protein] (n-C16:1) => 1-hexadec-9-enoyl-sn-glycerol 3-phosphate + acyl carrier protein in the cytosol. glycerol-3-phosphate acyltransferase (C16:1) (EC 2.3.1.15), encoded by WP_004246593.1 or (HMPREF9178_RS04555 and HMPREF9178_RS08395).
- 1-hexadec-9-enoyl-sn-glycerol 3-phosphate + cis-hexadec-9-enoyl-[acyl-carrier protein] (n-C16:1) => acyl carrier protein + 1,2-dihexadec-9-enoyl-sn-glycerol 3-phosphate in the cytosol. 1-hexadec-7-enoyl-sn-glycerol 3-phosphate O-acyltransferase (n-C16:1) (EC 2.3.1.51), encoded by HMPREF9178_RS05415 or WP_000500173.1.
- CTP + H+ + 1,2-dihexadec-9-enoyl-sn-glycerol 3-phosphate => CDP-1,2-dihexadec-9-enoylglycerol + Diphosphate in the cytosol. CDP-diacylglycerol synthetase (n-C16:1) (EC 2.7.7.41), encoded by WP_000159124.1 or HMPREF9178_RS09665.
- CDP-1,2-dihexadec-9-enoylglycerol + Glycerol 3-phosphate => CMP + H+ + Phosphatidylglycerophosphate (dihexadec-9-enoyl, n-C16:1) in the cytosol. Phosphatidylglycerol synthase (n-C16:1) (EC 2.7.8.5), encoded by WP_000712152.1 or HMPREF9178_RS08675.
- H2O + Phosphatidylglycerophosphate (dihexadec-9-enoyl, n-C16:1) => Phosphatidylglycerol (dihexadec-9-enoyl, n-C16:1) + phosphate in the cytosol. phosphatidylglycerol phosphate phosphatase (n-C16:1) (EC 3.1.3.27), encoded by HMPREF9178_RS07160.
- Glycerol 3-phosphate + Octadecanoyl-ACP (n-C18:0ACP) => 1-octadecanoyl-sn-glycerol 3-phosphate + acyl carrier protein in the cytosol. glycerol-3-phosphate acyltransferase (C18:0) (EC 2.3.1.15), encoded by WP_004246593.1 or (HMPREF9178_RS04555 and HMPREF9178_RS08395).
- 1-octadecanoyl-sn-glycerol 3-phosphate + Stearoyl-CoA (n-C18:0CoA) => CoA + 1,2-dioctadecanoyl-sn-glycerol 3-phosphate in the cytosol. stearoyl-1-acylglycerol-3-phosphate O-acyltransferase (EC 2.3.1.51), encoded by HMPREF9178_RS05415 or WP_000500173.1.
- CTP + H+ + 1,2-dioctadecanoyl-sn-glycerol 3-phosphate => CDP-1,2-dioctadecanoylglycerol + Diphosphate in the cytosol. CDP-diacylglycerol synthetase (n-C18:0) (EC 2.7.7.41), encoded by WP_000159124.1 or HMPREF9178_RS09665.
- CDP-1,2-dioctadecanoylglycerol + Glycerol 3-phosphate => CMP + H+ + Phosphatidylglycerophosphate (dioctadecanoyl, n-C18:0) in the cytosol. Phosphatidylglycerol synthase (n-C18:0) (EC 2.7.8.5), encoded by HMPREF9178_RS08675 or WP_000712152.1.
- H2O + Phosphatidylglycerophosphate (dioctadecanoyl, n-C18:0) => Phosphatidylglycerol (dioctadecanoyl, n-C18:0) + phosphate in the cytosol. phosphatidylglycerol phosphate phosphatase (n-C18:0) (EC 3.1.3.27), encoded by HMPREF9178_RS07160.
- CDP-1,2-dioctadecanoylglycerol + L-serine => CMP + H+ + phosphatidylserine (dioctadecanoyl, n-C18:0) in the cytosol. Phosphatidylserine syntase (n-C18:0) (EC 2.7.8.8), no gene assigned.
- H+ + phosphatidylserine (dioctadecanoyl, n-C18:0) => CO2 + phosphatidylethanolamine (dioctadecanoyl, n-C18:0) in the cytosol. Phosphatidylserine decarboxylase (n-C18:0) (EC 4.1.1.65), no gene assigned.
- 1-octadecanoyl-sn-glycerol 3-phosphate + Octadecanoyl-ACP (n-C18:0ACP) => acyl carrier protein + 1,2-dioctadecanoyl-sn-glycerol 3-phosphate in the cytosol. 1-octadecanoyl-sn-glycerol 3-phosphate O-acyltransferase (n-C18:0) (EC 2.3.1.51), encoded by WP_000500173.1 or HMPREF9178_RS05415.
- Glycerol 3-phosphate + cis-octadec-11-enoyl-[acyl-carrier protein] (n-C18:1) => 1-octadec-11-enoyl-sn-glycerol 3-phosphate + acyl carrier protein in the cytosol. glycerol-3-phosphate acyltransferase (C18:1) (EC 2.3.1.15), encoded by WP_004246593.1 or (HMPREF9178_RS04555 and HMPREF9178_RS08395).
- 1-octadec-11-enoyl-sn-glycerol 3-phosphate + cis-octadec-11-enoyl-[acyl-carrier protein] (n-C18:1) => acyl carrier protein + 1,2-dioctadec-11-enoyl-sn-glycerol 3-phosphate in the cytosol. 1-octadec-7-enoyl-sn-glycerol 3-phosphate O-acyltransferase (n-C18:1) (EC 2.3.1.51), encoded by HMPREF9178_RS05415 or WP_000500173.1.
- CTP + H+ + 1,2-dioctadec-11-enoyl-sn-glycerol 3-phosphate => CDP-1,2-dioctadec-11-enoylglycerol + Diphosphate in the cytosol. CDP-diacylglycerol synthetase (n-C18:1) (EC 2.7.7.41), encoded by WP_000159124.1 or HMPREF9178_RS09665.
- CDP-1,2-dioctadec-11-enoylglycerol + Glycerol 3-phosphate => CMP + H+ + Phosphatidylglycerophosphate (dioctadec-11-enoyl, n-C18:1) in the cytosol. Phosphatidylglycerol synthase (n-C18:1) (EC 2.7.8.5), encoded by WP_000712152.1 or HMPREF9178_RS08675.
- H2O + Phosphatidylglycerophosphate (dioctadec-11-enoyl, n-C18:1) => Phosphatidylglycerol (dioctadec-11-enoyl, n-C18:1) + phosphate in the cytosol. phosphatidylglycerol phosphate phosphatase (n-C18:1) (EC 3.1.3.27), encoded by HMPREF9178_RS07160.
- fa4coa,Anteiso-C15:0 CoA Anteisopentadecanoyl-CoA + Glycerol 3-phosphate + H+ => 1-anteisopentadecanoyl-sn-glycerol 3-phosphate (12-methyl-tetradecanoyl, anteiso-C15) + CoA in the cytosol. anteisopentadecanoyl-glycerol-3-phosphate O-acyltransferase (EC 2.3.1.15), encoded by WP_004246593.1 or (HMPREF9178_RS08395 and HMPREF9178_RS04555).
- 1-anteisopentadecanoyl-sn-glycerol 3-phosphate (12-methyl-tetradecanoyl, anteiso-C15) + fa4coa,Anteiso-C15:0 CoA Anteisopentadecanoyl-CoA => CoA + H+ + 1,2-dianteisopentadecanoyl-sn-glycerol 3-phosphate (12-methyl-tetradecanoyl, anteiso-C15) in the cytosol. anteisopentadecanoyl-1-acylglycerol-3-phosphate O-acyltransferase (EC 2.3.1.51), encoded by HMPREF9178_RS05415 or WP_000500173.1.
- CTP + H+ + 1,2-dianteisopentadecanoyl-sn-glycerol 3-phosphate (12-methyl-tetradecanoyl, anteiso-C15) => CDP-1,2-dianteisopentadecanoylglycerol (12-methyl-tetradecanoyl, anteiso-C15) + Diphosphate in the cytosol. anteisopentadecanoyl-phosphatidate cytidylyltransferase (EC 2.7.7.41), encoded by HMPREF9178_RS09665 or WP_000159124.1.
- CDP-1,2-dianteisopentadecanoylglycerol (12-methyl-tetradecanoyl, anteiso-C15) + Glycerol 3-phosphate => CMP + H+ + Phosphatidylglycerophosphate (12-methyl-tetradecanoyl, anteiso-C15) in the cytosol. anteisopentadecanoyl-CDPdiacylglycerolsn-glycerol-3-phosphate 3-phosphatidyltransferase (EC 2.7.8.5), encoded by HMPREF9178_RS08675 or WP_000712152.1.
- H2O + Phosphatidylglycerophosphate (12-methyl-tetradecanoyl, anteiso-C15) => Phosphatidylglycerol (12-methyl-tetradecanoyl, anteiso-C15) + phosphate in the cytosol. anteisopentadecanoyl-Phosphatidylglycerophosphate phosphohydrolase (EC 3.1.3.27), encoded by HMPREF9178_RS07160.
- fa12coa,Anteiso-C17:0 CoA Anteisoheptadecanoyl-CoA + Glycerol 3-phosphate => 1-anteisoheptadecanoyl-sn-glycerol 3-phosphate (14-methyl-hexadecanoyl, anteiso-C17) + CoA in the cytosol. anteisoheptadecanoyl-glycerol-3-phosphate O-acyltransferase (EC 2.3.1.15), encoded by WP_004246593.1 or (HMPREF9178_RS08395 and HMPREF9178_RS04555).
- 1-anteisoheptadecanoyl-sn-glycerol 3-phosphate (14-methyl-hexadecanoyl, anteiso-C17) + fa12coa,Anteiso-C17:0 CoA Anteisoheptadecanoyl-CoA => CoA + 1,2-dianteisoheptadecanoyl-sn-glycerol 3-phosphate (14-methyl-hexadecanoyl, anteiso-C17) in the cytosol. anteisoheptadecanoyl-1-acylglycerol-3-phosphate O-acyltransferase (EC 2.3.1.51), encoded by HMPREF9178_RS05415 or WP_000500173.1.
- CTP + H+ + 1,2-dianteisoheptadecanoyl-sn-glycerol 3-phosphate (14-methyl-hexadecanoyl, anteiso-C17) => CDP-1,2-dianteisoheptadecanoylglycerol (14-methyl-hexadecanoyl, anteiso-C17) + Diphosphate in the cytosol. anteisoheptadecanoyl-phosphatidate cytidylyltransferase (EC 2.7.7.41), encoded by WP_000159124.1 or HMPREF9178_RS09665.
- CDP-1,2-dianteisoheptadecanoylglycerol (14-methyl-hexadecanoyl, anteiso-C17) + Glycerol 3-phosphate => CMP + H+ + Phosphatidylglycerophosphate (14-methyl-hexadecanoyl, anteiso-C17) in the cytosol. anteisoheptadecanoyl-CDPdiacylglycerolsn-glycerol-3-phosphate 3-phosphatidyltransferase (EC 2.7.8.5), encoded by WP_000712152.1 or HMPREF9178_RS08675.
- H2O + Phosphatidylglycerophosphate (14-methyl-hexadecanoyl, anteiso-C17) => Phosphatidylglycerol (14-methyl-hexadecanoyl, anteiso-C17) + phosphate in the cytosol. anteisoheptadecanoyl-Phosphatidylglycerophosphate phosphohydrolase (EC 3.1.3.27), encoded by HMPREF9178_RS07160.
- CDP-1,2-dianteisoheptadecanoylglycerol (14-methyl-hexadecanoyl, anteiso-C17) + L-serine => CMP + H+ + Phosphatidylserine (14-methyl-hexadecanoyl, anteiso-C17) in the cytosol. anteisoheptadecanoyl-CDPdiacylglycerol-serine O-phosphatidyltransferase (EC 2.7.8.8), no gene assigned.
- H+ + Phosphatidylserine (14-methyl-hexadecanoyl, anteiso-C17) => CO2 + Phosphatidylethanolamine (14-methyl-hexadecanoyl, anteiso-C17) in the cytosol. anteisoheptadecanoyl-phosphatidylserine decarboxylase (EC 4.1.1.65), no gene assigned.
- H2O + 1,2-dianteisoheptadecanoyl-sn-glycerol 3-phosphate (14-methyl-hexadecanoyl, anteiso-C17) => 1,2-Dianteisoheptadecanoyl-sn-glycerol + phosphate in the cytosol. anteisoheptadecanoyl-phosphatidic acid phosphatase (EC 3.1.3.4), no gene assigned.
- 1,2-Dianteisoheptadecanoyl-sn-glycerol + UDPglucose <=> H+ + Monoglucosyl-1,2 dianteisoheptadecanoylglycerol + UDP in the cytosol. anteisoheptadecanoyl-UDP-glucosyltransferase (monoglucosyl), no gene assigned.
- Monoglucosyl-1,2 dianteisoheptadecanoylglycerol + UDPglucose <=> Diglucosyl-1,2 dianteisoheptadecanoylglycerol + H+ + UDP in the cytosol. anteisoheptadecanoyl-UDP-glucosyltransferase (diglucosyl), no gene assigned.
- 1,2-Dianteisoheptadecanoyl-sn-glycerol + ATP => ADP + H+ + 1,2-dianteisoheptadecanoyl-sn-glycerol 3-phosphate (14-methyl-hexadecanoyl, anteiso-C17) in the cytosol. anteisoheptadecanoyl-Diacylglycerol kinase (EC 2.7.1.107), encoded by WP_000301977.1 or HMPREF9178_RS02675.
- Glycerol 3-phosphate + H+ + fa1coa,Iso-C14:0 CoA Isotetradecanoyl-CoA => 1-isotetradecanoyl-sn-glycerol 3-phosphate (12-methyl-tridecanoyl, iso-C14) + CoA in the cytosol. isotetradecanoyl-glycerol-3-phosphate O-acyltransferase (EC 2.3.1.15), encoded by WP_004246593.1 or (HMPREF9178_RS08395 and HMPREF9178_RS04555).
- 1-isotetradecanoyl-sn-glycerol 3-phosphate (12-methyl-tridecanoyl, iso-C14) + fa1coa,Iso-C14:0 CoA Isotetradecanoyl-CoA => CoA + H+ + 1,2-diisotetradecanoyl-sn-glycerol 3-phosphate (12-methyl-tridecanoyl, iso-C14) in the cytosol. isotetradecanoyl-1-acylglycerol-3-phosphate O-acyltransferase (EC 2.3.1.51), encoded by WP_000500173.1 or HMPREF9178_RS05415.
- CTP + H+ + 1,2-diisotetradecanoyl-sn-glycerol 3-phosphate (12-methyl-tridecanoyl, iso-C14) => CDP-1,2-diisotetradecanoylglycerol (12-methyl-tridecanoyl, iso-C14) + Diphosphate in the cytosol. isotetradecanoyl-phosphatidate cytidylyltransferase (EC 2.7.7.41), encoded by WP_000159124.1 or HMPREF9178_RS09665.
- CDP-1,2-diisotetradecanoylglycerol (12-methyl-tridecanoyl, iso-C14) + Glycerol 3-phosphate => CMP + H+ + Phosphatidylglycerophosphate (12-methyltridecanoyl, iso-C14) in the cytosol. isotetradecanoyl-CDPdiacylglycerolsn-glycerol-3-phosphate 3-phosphatidyltransferase (EC 2.7.8.5), encoded by HMPREF9178_RS08675 or WP_000712152.1.
- H2O + Phosphatidylglycerophosphate (12-methyltridecanoyl, iso-C14) => Phosphatidylglycerol (12-methyltridecanoyl, iso-C14) + phosphate in the cytosol. isotetradecanoyl-Phosphatidylglycerophosphate phosphohydrolase (EC 3.1.3.27), encoded by HMPREF9178_RS07160.
- Glycerol 3-phosphate + H+ + fa3coa,Iso-C15:0 CoA Isopentadecanoyl-CoA => 1-isopentadecanoyl-sn-glycerol 3-phosphate (13-methyl-tetradecanoyl, iso-C15) + CoA in the cytosol. isopentadecanoyl-glycerol-3-phosphate O-acyltransferase (EC 2.3.1.15), encoded by WP_004246593.1 or (HMPREF9178_RS04555 and HMPREF9178_RS08395).
- 1-isopentadecanoyl-sn-glycerol 3-phosphate (13-methyl-tetradecanoyl, iso-C15) + fa3coa,Iso-C15:0 CoA Isopentadecanoyl-CoA => CoA + H+ + 1,2-diisopentadecanoyl-sn-glycerol 3-phosphate (13-methyl-tetradecanoyl, iso-C15) in the cytosol. isopentadecanoyl-1-acylglycerol-3-phosphate O-acyltransferase (EC 2.3.1.51), encoded by HMPREF9178_RS05415 or WP_000500173.1.
- CTP + H+ + 1,2-diisopentadecanoyl-sn-glycerol 3-phosphate (13-methyl-tetradecanoyl, iso-C15) => CDP-1,2-diisopentadecanoylglycerol (13-methyl-tetradecanoyl, iso-C15) + Diphosphate in the cytosol. isopentadecanoyl-phosphatidate cytidylyltransferase (EC 2.7.7.41), encoded by HMPREF9178_RS09665 or WP_000159124.1.
- CDP-1,2-diisopentadecanoylglycerol (13-methyl-tetradecanoyl, iso-C15) + Glycerol 3-phosphate => CMP + H+ + Phosphatidylglycerophosphate (13-methyltetradecanoyl, iso-C15) in the cytosol. isopentadecanoyl-CDPdiacylglycerolsn-glycerol-3-phosphate 3-phosphatidyltransferase (EC 2.7.8.5), encoded by HMPREF9178_RS08675 or WP_000712152.1.
- H2O + Phosphatidylglycerophosphate (13-methyltetradecanoyl, iso-C15) => Phosphatidylglycerol (13-methyltetradecanoyl, iso-C15) + phosphate in the cytosol. isopentadecanoyl-Phosphatidylglycerophosphate phosphohydrolase (EC 3.1.3.27), encoded by HMPREF9178_RS07160.
- Glycerol 3-phosphate + H+ + fa6coa,Iso-C16:0 CoA Isohexadecanoyl-CoA => 1-isohexadecanoyl-sn-glycerol 3-phosphate (14-methyl-pentadecanoyl, iso-C16) + CoA in the cytosol. isohexadecanoyl-glycerol-3-phosphate O-acyltransferase (EC 2.3.1.15), encoded by WP_004246593.1 or (HMPREF9178_RS08395 and HMPREF9178_RS04555).
- 1-isohexadecanoyl-sn-glycerol 3-phosphate (14-methyl-pentadecanoyl, iso-C16) + fa6coa,Iso-C16:0 CoA Isohexadecanoyl-CoA => CoA + H+ + 1,2-diisohexadecanoyl-sn-glycerol 3-phosphate (14-methyl-pentadecanoyl, iso-C16) in the cytosol. isohexadecanoyl-1-acylglycerol-3-phosphate O-acyltransferase (EC 2.3.1.51), encoded by HMPREF9178_RS05415 or WP_000500173.1.
- CTP + H+ + 1,2-diisohexadecanoyl-sn-glycerol 3-phosphate (14-methyl-pentadecanoyl, iso-C16) => CDP-1,2-diisohexadecanoylglycerol (14-methyl-pentadecanoyl, iso-C16) + Diphosphate in the cytosol. isohexadecanoyl-phosphatidate cytidylyltransferase (EC 2.7.7.41), encoded by WP_000159124.1 or HMPREF9178_RS09665.
- CDP-1,2-diisohexadecanoylglycerol (14-methyl-pentadecanoyl, iso-C16) + Glycerol 3-phosphate => CMP + H+ + Phosphatidylglycerophosphate (14-methylpentadecanoyl, iso-C16) in the cytosol. isohexadecanoyl-CDPdiacylglycerolsn-glycerol-3-phosphate 3-phosphatidyltransferase (EC 2.7.8.5), encoded by HMPREF9178_RS08675 or WP_000712152.1.
- H2O + Phosphatidylglycerophosphate (14-methylpentadecanoyl, iso-C16) => Phosphatidylglycerol (14-methylpentadecanoyl, iso-C16) + phosphate in the cytosol. isohexadecanoyl-Phosphatidylglycerophosphate phosphohydrolase (EC 3.1.3.27), encoded by HMPREF9178_RS07160.
- Glycerol 3-phosphate + fa11coa, Iso-C17:0 CoA Isoheptadecanoyl-CoA => 1-isoheptadecanoyl-sn-glycerol 3-phosphate (15-methyl-hexadecanoyl, iso-C17) + CoA in the cytosol. isoheptadecanoyl-glycerol-3-phosphate O-acyltransferase (EC 2.3.1.15), encoded by WP_004246593.1 or (HMPREF9178_RS08395 and HMPREF9178_RS04555).
- 1-isoheptadecanoyl-sn-glycerol 3-phosphate (15-methyl-hexadecanoyl, iso-C17) + fa11coa, Iso-C17:0 CoA Isoheptadecanoyl-CoA => CoA + 1,2-diisoheptadecanoyl-sn-glycerol 3-phosphate (15-methyl-hexadecanoyl, iso-C17) in the cytosol. isoheptadecanoyl-1-acylglycerol-3-phosphate O-acyltransferase (EC 2.3.1.51), encoded by WP_000500173.1 or HMPREF9178_RS05415.
- CTP + H+ + 1,2-diisoheptadecanoyl-sn-glycerol 3-phosphate (15-methyl-hexadecanoyl, iso-C17) => CDP-1,2-diisoheptadecanoylglycerol (15-methyl-hexadecanoyl, iso-C17) + Diphosphate in the cytosol. isoheptadecanoyl-phosphatidate cytidylyltransferase (EC 2.7.7.41), encoded by WP_000159124.1 or HMPREF9178_RS09665.
- CDP-1,2-diisoheptadecanoylglycerol (15-methyl-hexadecanoyl, iso-C17) + Glycerol 3-phosphate => CMP + H+ + Phosphatidylglycerophosphate (15-methyl-hexadecanoyl, iso-C17) in the cytosol. isoheptadecanoyl-CDPdiacylglycerolsn-glycerol-3-phosphate 3-phosphatidyltransferase (EC 2.7.8.5), encoded by HMPREF9178_RS08675 or WP_000712152.1.
- H2O + Phosphatidylglycerophosphate (15-methyl-hexadecanoyl, iso-C17) => Phosphatidylglycerol (15-methyl-hexadecanoyl, iso-C17) + phosphate in the cytosol. isoheptadecanoyl-Phosphatidylglycerophosphate phosphohydrolase (EC 3.1.3.27), encoded by HMPREF9178_RS07160.
- CDP-1,2-diisoheptadecanoylglycerol (15-methyl-hexadecanoyl, iso-C17) + L-serine => CMP + H+ + Phosphatidylserine (15-methyl-hexadecanoyl, iso-C17) in the cytosol. isoheptadecanoyl-CDPdiacylglycerol-serine O-phosphatidyltransferase (EC 2.7.8.8), no gene assigned.
- H+ + Phosphatidylserine (15-methyl-hexadecanoyl, iso-C17) => CO2 + Phosphatidylethanolamine (15-methyl-hexadecanoyl, iso-C17) in the cytosol. isoheptadecanoyl-phosphatidylserine decarboxylase (EC 4.1.1.65), no gene assigned.
- H2O + 1,2-diisoheptadecanoyl-sn-glycerol 3-phosphate (15-methyl-hexadecanoyl, iso-C17) => 1,2-Diisoheptadecanoyl-sn-glycerol + phosphate in the cytosol. isoheptadecanoyl-phosphatidic acid phosphatase (EC 3.1.3.4), no gene assigned.
- 1,2-Diisoheptadecanoyl-sn-glycerol + ATP => ADP + H+ + 1,2-diisoheptadecanoyl-sn-glycerol 3-phosphate (15-methyl-hexadecanoyl, iso-C17) in the cytosol. isoheptadecanoyl-Diacylglycerol kinase (EC 2.7.1.107), encoded by WP_000301977.1 or HMPREF9178_RS02675.
- CTP + Glycerol 3-phosphate + H+ => CDPglycerol + Diphosphate in the cytosol. glycerol-3-phosphate cytidylyltransferase (EC 2.7.7.39), no gene assigned.
- Glycerol 3-phosphate + NAD+ <=> Dihydroxyacetone phosphate + H+ + NADH in the cytosol. Glycerol-3-Phosphate Dehydrogenase (NAD) (EC 1.1.1.94), encoded by HMPREF9178_RS07850 or HMPREF9178_RS07850.
- Acyl coenzyme A + Dihydroxyacetone phosphate <=> 1-acylglycerone 3-phosphate(2-) + CoA + H+ in the cytosol. Acyl-CoA:glycerone-phosphate O-acyltransferase, encoded by HMPREF9178_RS06110 or WP_001122697.1.
- Glycerol 3-phosphate + NADP+ => Dihydroxyacetone phosphate + H+ + NADPH in the cytosol. glycerol-3-phosphate dehydrogenase (NADP) (EC 1.1.1.94), encoded by HMPREF9178_RS07850 or HMPREF9178_RS07850.
- Glycerol 3-phosphate + Ubiquinone-8 => Dihydroxyacetone phosphate + Ubiquinol-8 in the cytosol. glycerol-3-phosphate dehydrogenase (ubiquinone-8) (EC 1.1.99.5), encoded by WP_000745018.1.
- FAD + Glycerol 3-phosphate => Dihydroxyacetone phosphate + FADH2 in the cytosol. glycerol 3 phosphate dehydrogenase FAD (EC 1.1.5.3), encoded by WP_000745018.1.
- Glycerol 3-phosphate + O2 => Dihydroxyacetone phosphate + Hydrogen peroxide in the cytosol. glycerol 3 phosphate oxidase (EC 1.1.3.21), encoded by WP_000395890.1 or HMPREF9178_RS08860.
- Acetyl-CoA + H2O + 2,3,4,5-Tetrahydrodipicolinate <=> N Acetyl L 2 amino 6 oxopimelate + CoA in the cytosol. apolipoprotein N acyl transferase (EC 2.3.1.-), encoded by 768726.4.1171.peg.
- 1,2-Diacyl-sn-glycerol (didodecanoyl, n-C12:0) + ATP => ADP + H+ + 1,2-didodecanoyl-sn-glycerol 3-phosphate in the cytosol. diacylglycerol kinase (n-C12:0) (EC 2.7.1.107), encoded by WP_000301977.1 or HMPREF9178_RS02675.
- 1,2-Diacyl-sn-glycerol (ditetradecanoyl, n-C14:0) + ATP => ADP + H+ + 1,2-ditetradecanoyl-sn-glycerol 3-phosphate in the cytosol. diacylglycerol kinase (n-C14:0) (EC 2.7.1.107), encoded by WP_000301977.1 or HMPREF9178_RS02675.
- 1,2-Diacyl-sn-glycerol (ditetradec-7-enoyl, n-C14:1) + ATP => ADP + H+ + 1,2-ditetradec-7-enoyl-sn-glycerol 3-phosphate in the cytosol. diacylglycerol kinase (n-C14:1) (EC 2.7.1.107), encoded by WP_000301977.1 or HMPREF9178_RS02675.
- 1,2-Diacyl-sn-glycerol (dihexadecanoyl, n-C16:0) + ATP => ADP + H+ + 1,2-dihexadecanoyl-sn-glycerol 3-phosphate in the cytosol. diacylglycerol kinase (n-C16:0) (EC 2.7.1.107), encoded by WP_000301977.1 or HMPREF9178_RS02675.
- 1,2-Diacyl-sn-glycerol (dihexadec-9-enoyl, n-C16:1) + ATP => ADP + H+ + 1,2-dihexadec-9-enoyl-sn-glycerol 3-phosphate in the cytosol. diacylglycerol kinase (n-C16:1) (EC 2.7.1.107), encoded by WP_000301977.1 or HMPREF9178_RS02675.
- 1,2-Diacyl-sn-glycerol (dioctadecanoyl, n-C18:0) + ATP => ADP + H+ + 1,2-dioctadecanoyl-sn-glycerol 3-phosphate in the cytosol. diacylglycerol kinase (n-C18:0) (EC 2.7.1.107), encoded by HMPREF9178_RS02675 or WP_000301977.1.
- 1,2-Diacyl-sn-glycerol (dioctadec-11-enoyl, n-C18:1) + ATP => ADP + H+ + 1,2-dioctadec-11-enoyl-sn-glycerol 3-phosphate in the cytosol. diacylglycerol kinase (n-C18:1) (EC 2.7.1.107), encoded by WP_000301977.1 or HMPREF9178_RS02675.
- ATP + glycerone => ADP + Dihydroxyacetone phosphate + H+ in the cytosol. dihydroxyacetone kinase (EC 2.7.1.29), encoded by HMPREF9178_RS11225 or HMPREF9178_RS03145 or WP_000413080.1.
- (2-Aminoethyl)phosphonate + CTP + H+ => CMP-2-aminoethylphosphonate + Diphosphate in the cytosol. Ethanolamine-Phosphate Cytidylyltransferase (EC 2.7.7.14), encoded by HMPREF9178_RS06575.
- sn-Glycero-3-phosphocholine + H2O => Choline + Glycerol 3-phosphate + H+ in the cytosol. Glycerophosphodiester Phosphodiesterase (Glycerophosphocholine) (EC 3.1.4.2, 3.1.4.46), encoded by HMPREF9178_RS03100 or WP_000801699.1.
- Choline + NADP+ <=> betaine aldehyde + H+ + NADPH in the cytosol. Choline dehydrogenase (NADP), encoded by HMPREF9178_RS07370.
- ATP + Choline => ADP + choline phosphate(1-) + H+ in the cytosol. Choline Kinase (EC 2.7.1.32), encoded by WP_000163310.1 or HMPREF9178_RS06845.
- sn-Glycero-3-phosphoethanolamine + H2O => Ethanolamine + Glycerol 3-phosphate + H+ in the cytosol. Glycerophosphodiester phosphodiesterase (Glycerophosphoethanolamine) (EC 3.1.4.46), encoded by HMPREF9178_RS03100 or WP_000801699.1.
- Glycerophosphoglycerol + H2O => Glycerol 3-phosphate + Glycerol + H+ in the cytosol. Glycerophosphodiester phosphodiesterase (Glycerophosphoglycerol) (EC 3.1.4.46), encoded by WP_000801699.1 or HMPREF9178_RS03100.
- 1,2-Dianteisopentadecanoyl-sn-glycerol + ATP => ADP + H+ + 1,2-dianteisopentadecanoyl-sn-glycerol 3-phosphate (12-methyl-tetradecanoyl, anteiso-C15) in the cytosol. anteisopentadecanoyl-Diacylglycerol kinase (EC 2.7.1.107), encoded by HMPREF9178_RS02675 or WP_000301977.1.
- 1,2-Diisohexadecanoyl-sn-glycerol + ATP => ADP + H+ + 1,2-diisohexadecanoyl-sn-glycerol 3-phosphate (14-methyl-pentadecanoyl, iso-C16) in the cytosol. isohexadecanoyl-Diacylglycerol kinase (EC 2.7.1.107), encoded by WP_000301977.1 or HMPREF9178_RS02675.
- 1,2-Diisopentadecanoyl-sn-glycerol + ATP => ADP + H+ + 1,2-diisopentadecanoyl-sn-glycerol 3-phosphate (13-methyl-tetradecanoyl, iso-C15) in the cytosol. isopentadecanoyl-Diacylglycerol kinase (EC 2.7.1.107), encoded by HMPREF9178_RS02675 or WP_000301977.1.
- 1,2-Diisotetradecanoyl-sn-glycerol + ATP => ADP + H+ + 1,2-diisotetradecanoyl-sn-glycerol 3-phosphate (12-methyl-tridecanoyl, iso-C14) in the cytosol. isotetradecanoyl-Diacylglycerol kinase (EC 2.7.1.107), encoded by WP_000301977.1 or HMPREF9178_RS02675.
- 2-Acyl-Sn-Glycero-3-Phosphocholine <=> lysophosphatidylcholine in the cytosol. Lysolecithin 2,3-acylmutase, encoded by WP_000521442.1 or HMPREF9178_RS05310.
- N-methylethanolaminium phosphate(1-) + CTP + H+ <=> CDP-N-methylethanolamine + Diphosphate in the cytosol. CTP:N-methylethanolamine-phosphate cytidylyltransferase, encoded by HMPREF9178_RS03135 or WP_000638512.1.
- CTP + O-phosphonatoethanaminium(1-) + H+ => CDP-ethanolamine(1-) + Diphosphate in the cytosol. Phosphoethanolamine Cytidyltransferase (EC 2.7.7.14), encoded by HMPREF9178_RS06575.
- 1-alkyl 2-acylglycerol + CDP-ethanolamine(1-) + H+ => 1-alkyl 2-acylglycerol 3-phosphoethanolamine + CMP + H2O in the cytosol. Alkyl Acylglycerol Phosphoethanolamine Transferase, encoded by WP_000625789.1 or HMPREF9178_RS10195.

Genes: WP_000167631.1, HMPREF9178_RS06715, WP_000500173.1, HMPREF9178_RS05415, WP_000625789.1, HMPREF9178_RS10195, 768726.4.1171.peg, HMPREF9178_RS07370, WP_000163310.1, HMPREF9178_RS06845, HMPREF9178_RS11010, HMPREF9178_RS09370, WP_000301977.1, HMPREF9178_RS02675, HMPREF9178_RS09665, WP_000159124.1, HMPREF9178_RS11225, HMPREF9178_RS03145, WP_000413080.1, HMPREF9178_RS06575, WP_004246593.1, HMPREF9178_RS08395, HMPREF9178_RS04555, HMPREF9178_RS07850, WP_000745018.1, WP_000395890.1, HMPREF9178_RS08860, HMPREF9178_RS08855, WP_000076801.1, HMPREF9178_RS03100, WP_000801699.1, HMPREF9178_RS06110, WP_001122697.1, WP_000521442.1, HMPREF9178_RS05310, HMPREF9178_RS03135, WP_000638512.1, HMPREF9178_RS07160, WP_000712152.1, HMPREF9178_RS08675

Subsystem: Glycerophospholipid metabolism